AGORA2 Helicobacter pylori Aklavik86: Inositol phosphate metabolism
Organism: Helicobacter pylori Aklavik86
3 reactions and 4 genes.
Reactions are grouped by the subsystem they have in other AGORA2 strains.

- ATP + 1D-myo-inositol 1,4,5-trisphosphate(6-) -> ADP + H+ + 1D-myo-inositol 1,3,4,5-tetrakisphosphate(8-) in the cytoplasm. Inositol-1, 4, 5-Trisphosphate 3-Kinase, encoded by WP_015087087.1 or HPAKL86_RS03585.
- H2O + myo-inositol hexakisphosphate(12-) <-> myo-inositol 1,3,4,5,6-pentakisphosphate(10-) + phosphate in the cytoplasm. myo-Inositol-hexakisphosphate 6-phosphohydrolase, encoded by HPAKL86_RS04865.
- ATP + 1-phosphatidyl-1D-myo-inositol 4-phosphate(3-) <-> ADP + H+ + phosphatidylinositol 4,5-bisphosphate in the cytoplasm. ATP:1-phosphatidyl-1D-myo-inositol-4-phosphate 5-phosphotransferase, encoded by WP_015087546.1.